One subsystem of SRR9220159.asm1 (Gibbons-Lab/2021_microbiome_course_data), a genome-scale metabolic model of an organism or community that the file does not name: 8 reactions and 15 genes.
The model file names no subsystems; reactions are grouped by the subsystem or pathway that their identifiers have in BiGG, VMH, KEGG or MetaCyc, so a group may be only a fragment of its pathway.

1. CHOLD3
   Choline + Nicotinamide adenine dinucleotide phosphate → Betaine aldehyde + H+ + Nicotinamide adenine dinucleotide phosphate - reduced  (cytosol)
   Genes: k141_231_11 or k141_94_33

2. BEF
   Betaine aldehyde + Flavin adenine dinucleotide oxidized + H2O → Flavin adenine dinucleotide reduced + Glycine betaine + H+  (cytosol)
   Genes: k141_60_175

3. Betaine-aldehyde dehydrogenase, EC 1.2.1.8
   Betaine aldehyde + H2O + Nicotinamide adenine dinucleotide → Glycine betaine + 2 H+ + Nicotinamide adenine dinucleotide - reduced  (cytosol)
   Genes: k141_21_51 or k141_258_51 or k141_60_174
   Rhea 15305, 15306; KEGG R02565; MetaNetX MNXR96237

4. DABAAT, EC 2.6.1.76
   L-2,4-Diaminobutanoate + 2-Oxoglutarate + H+ → L-Aspartate 4-semialdehyde + L-Glutamate  (cytosol)
   Genes: k141_88_5
   Rhea 11160, 11161; KEGG R06977; MetaNetX MNXR97074

5. Glycine-cleavage complex, EC 1.4.4.2
   Glycine + H+ + Lipoylprotein S2X → S Aminomethyldihydrolipoylprotein CH6NS2X + CO2  (cytosol)
   Genes: k141_206_68 or (k141_206_66 and k141_206_68) or (k141_206_67 and k141_206_68) or (k141_206_67 and k141_206_68 and k141_253_179)
   KEGG R03425; MetaNetX MNXR100067

6. 2-Oxobutanoate dehydrogenase, cytosolic
   2-Oxobutanoate + Coenzyme A + Nicotinamide adenine dinucleotide → CO2 + Nicotinamide adenine dinucleotide - reduced + Propanoyl-CoA  (cytosol)
   Genes: (k141_109_6 and k141_253_178) or (k141_253_178 and k141_253_179)
   Rhea 33223, 33224; MetaNetX MNXR102133

7. Serine racemase, EC 5.1.1.10, 5.1.1.18
   L-Serine ⇌ D-Serine  (cytosol)
   Genes: k141_140_71
   Rhea 10980, 10981; KEGG R00589; MetaNetX MNXR104348

8. L-serine ammonia-lyase, EC 4.3.1.15, 4.3.1.17, 4.3.1.19
   L-Serine → H+ + Ammonia + Pyruvate  (cytosol)
   Genes: k141_113_9
   Rhea 19169, 19170; KEGG R00220, R00223; MetaNetX MNXR104339

Subsystem: Glycine, serine and threonine metabolism